Tyrosine metabolism in Burkholderia mallei (strain ATCC 23344)
Subsystem of Path2Models BMID000000141573, a genome-scale metabolic model of Burkholderia mallei (strain ATCC 23344). It holds 20 reactions and 27 genes.
The model assigns no subsystems; reactions are grouped by the KEGG pathway of their KEGG reaction, so a group may be only a fragment of its pathway. Arrows are two-way because the pipeline did not curate directions.

1. Succinate-semialdehyde:NADP+ oxidoreductase (MNXR4910_i), EC 1.2.1.16, 1.2.1.79
   2 H(+) + succinate(2-) + NADPH <-> 4-oxobutanoate + H2O + NADP(+)  (intracellular)
   Genes: BMAA1481

2. 5-carboxymethyl-2-hydroxymuconic-semialdehyde:NADP+ oxidoreductase (MNXR59642_i), EC 1.1.1.312, 1.2.1.45
   H(+) + H(+) + (3E)-5-oxopent-3-ene-1,2,5-tricarboxylate + NADPH <-> 5-Carboxymethyl-2-hydroxymuconic semialdehyde + H2O + NADP(+)  (intracellular)
   Genes: BMAA1138

3. 3,4-Dihydroxyphenylacetate:oxygen 2,3-oxidoreductase (decyclizing) (MNXR56777_i), EC 1.13.11.15
   H(+) + 5-Carboxymethyl-2-hydroxymuconic semialdehyde <-> dioxygen + (3,4-dihydroxyphenyl)acetate  (intracellular)
   Genes: BMAA1137

4. 4-Hydroxyphenylpyruvate:oxygen oxidoreductase (hydroxylating,decarboxylating) (MNXR120_i), EC 1.13.11.27
   CO(2) + homogentisate <-> 3-(4-hydroxyphenyl)pyruvate + dioxygen  (intracellular)
   Genes: BMA2582 or BMAA0848

5. L-tyrosine:2-oxoglutarate aminotransferase (MNXR32524_i), EC 2.6.1.1, 2.6.1.5, 2.6.1.57, 2.6.1.9
   2-oxoglutarate + L-tyrosine zwitterion <-> 3-(4-hydroxyphenyl)pyruvate + L-glutamate  (intracellular)
   Genes: BMA2713 or BMA3123 or BMAA0667 or BMAA0879

6. L-Tyrosine:oxygen oxidoreductase (deaminating) (MNXR14134_i), EC 1.4.3.2
   H(+) + H2O + dioxygen + L-tyrosine zwitterion <-> H(+) + NH4(+) + 3-(4-hydroxyphenyl)pyruvate + hydrogen peroxide  (intracellular)
   Genes: BMA2713 or BMA3123 or BMAA0667 or BMAA0879

7. L-tyrosine:pyruvate aminotransferase (MNXR18726_i), EC 2.6.1.58
   pyruvate + L-tyrosine zwitterion <-> 3-(4-hydroxyphenyl)pyruvate + L-alanine zwitterion  (intracellular)
   Genes: BMA2713 or BMA3123 or BMAA0667 or BMAA0879

8. Homogentisate:oxygen 1,2-oxidoreductase (decyclizing) (MNXR2959_i), EC 1.13.11.5
   H(+) + 4-maleylacetoacetate <-> homogentisate + dioxygen  (intracellular)
   Genes: BMA2056

9. 5-carboxymethyl-2-hydroxymuconic-semialdehyde:NAD+ oxidoreductase (MNXR56603_i), EC 1.1.1.312, 1.2.1.45, 1.2.1.60
   2 H(+) + NADH(2-) + (3E)-5-oxopent-3-ene-1,2,5-tricarboxylate <-> 5-Carboxymethyl-2-hydroxymuconic semialdehyde + H2O + NAD(+)  (intracellular)
   Genes: BMAA1138

10. Succinate-semialdehyde:NAD+ oxidoreductase (MNXR4909_i), EC 1.2.1.16, 1.2.1.24
   2 H(+) + NADH(2-) + succinate(2-) <-> 4-oxobutanoate + H2O + NAD(+)  (intracellular)
   Genes: BMAA1481

11. 3,4-dihydroxyphenylethyleneglycol:NAD+ oxidoreductase (MNXR111_i), EC 1.1.1.1
   3,4-dihydroxyphenylethyleneglycol + NAD(+) <-> H(+) + NADH(2-) + 3,4-dihydroxymandelaldehyde  (intracellular)
   Genes: BMA0324 or BMAA0132 or BMAA0163

12. 3-Maleylpyruvate cis-trans-isomerase (MNXR15471_i), EC 5.2.1.2, 5.2.1.4
   3-maleylpyruvate <-> 3-fumarylpyruvate  (intracellular)
   Genes: BMA3128

13. R04777 (MNXR59710_i), EC 2.3.1.-
   H(+) + CoA + p-Hydroxyphenylacetylglycine <-> glycine + 4-Hydroxyphenylacetyl-CoA  (intracellular)
   Genes: BMA1429 or BMA3134 or BMAA0542 or BMAA1490

14. 5-Carboxymethyl-2-hydroxymuconate delta2,delta4-2-oxo,delta3-isomerase (MNXR41530_i), EC 5.3.3.10
   (3E)-5-oxopent-3-ene-1,2,5-tricarboxylate <-> 5-Carboxy-2-oxohept-3-enedioate  (intracellular)
   Genes: BMAA1136

15. 5-oxopent-3-ene-1,2,5-tricarboxylate carboxy-lyase (MNXR41531_i), EC 4.1.1.68
   H(+) + 5-Carboxy-2-oxohept-3-enedioate <-> CO(2) + 2-oxohept-3-enedioate  (intracellular)
   Genes: BMAA1139 or BMAA1140

16. R04895 (MNXR59732_i), EC 4.2.1.-
   2-oxohept-3-enedioate + H2O <-> 4-hydroxy-2-ketopimelate  (intracellular)
   Genes: BMAA1135

17. R04131 (MNXR59607_i), EC 4.2.1.-
   H2O + 2-Oxohept-3-enedioate <-> 4-hydroxy-2-ketopimelate  (intracellular)
   Genes: BMAA1135

18. R04134 (MNXR41433_i), EC 5.3.3.-
   2-oxohept-3-enedioate <-> 2-Oxohept-3-enedioate  (intracellular)
   Genes: BMAA1139 or BMAA1140

19. R03943 (MNXR41372_i), EC 2.1.1.-
   H(+) + S-adenosyl-L-homocysteine + Hordenine <-> S-adenosyl-L-methionine + N-methyltyraminium  (intracellular)
   Genes: BMA2164 or BMA3154 or BMAA0986

20. 4-fumarylacetoacetate fumarylhydrolase (MNXR2339_i), EC 3.7.1.2
   H2O + 4-fumarylacetoacetate(2-) <-> H(+) + acetoacetate + fumarate(2-)  (intracellular)
   Genes: BMA0077 or BMA2055

Genes: BMA2582, BMAA0848, BMAA1481, BMA0324, BMAA0132, BMAA0163, BMA3128, BMA2056, BMAA1137, BMA1429, BMA3134, BMAA0542, BMAA1490, BMAA1136, BMAA1139, BMAA1140, BMAA1135, BMAA1138, BMA2713, BMA3123, BMAA0667, BMAA0879, BMA2164, BMA3154, BMAA0986, BMA0077, BMA2055